1196171.3 (emmamglass/PATHGENN): Biotin metabolism
Organism: Listeria monocytogenes serotype 4b str. 02-1103
3 reactions and 3 genes.
The model file names no subsystems; reactions are grouped by the subsystem or pathway that their identifiers have in BiGG, VMH, KEGG or MetaCyc, so a group may be only a fragment of its pathway.
Gene identifiers with a prefix, such as lmf:LMOf2365_1933, appear to be sequence matches in KEGG and can belong to other species.

1. Biotin:CoA ligase (AMP-forming) (rxn00792_c), EC 6.2.1.11, 6.3.4.10, 6.3.4.11
   BIOT + ATP -> PPi + Biotinyl-5-AMP  (cytosol)
   Genes: lmf:LMOf2365_1933 or wci:WS105_0555

2. Biotinyl-5'-AMP:apo-[carboxylase] ligase (AMP-forming) (rxn06864_c), EC 6.3.4.10, 6.3.4.11, 6.3.4.15
   Apo-[carboxylase] + Biotinyl-5-AMP <-> AMP + Holo-[carboxylase] + 2 H+  (cytosol)
   Genes: lmf:LMOf2365_1933 or wci:WS105_0555

3. 7,8-Diaminononanoate:carbon-dioxide cyclo-ligase (rxn27785_c), EC 6.3.3.3
   7-8-Diaminononanoate + ATP + CO2 -> Dethiobiotin + ADP + Phosphate + 3 H+  (cytosol)
   Genes: sgl:SG1466

Genes: lmf:LMOf2365_1933, wci:WS105_0555, sgl:SG1466